Cardiolipin Biosynthesis CL(12:0/12:0/i-17:0/i-19:0) (SMP0263782)

Organism: Mus musculus
Category: Metabolite Pathway / Metabolic

Summary
Cardiolipin (CL) is an important component of the inner mitochondrial membrane where it constitutes about 20% of the total lipid composition. It is essential for the optimal function of numerous enzymes that are involved in mitochondrial energy metabolism (Wikipedia). Cardiolipin biosynthesis occurs mainly in the mitochondria, but there also exists an alternative synthesis route for CDP-diacylglycerol that takes place in the endoplasmic reticulum. This second route may supplement this pathway. All membrane-localized enzymes are coloured dark green in the image. First, dihydroxyacetone phosphate (or glycerone phosphate) from glycolysis is used by the cytosolic enzyme glycerol-3-phosphate dehydrogenase [NAD(+)] to synthesize sn-glycerol 3-phosphate. Second, the mitochondrial outer membrane enzyme glycerol-3-phosphate acyltransferase esterifies an acyl-group to the sn-1 position of sn-glycerol 3-phosphate to form 1-acyl-sn-glycerol 3-phosphate (lysophosphatidic acid or LPA). Third, the enzyme 1-acyl-sn-glycerol-3-phosphate acyltransferase converts LPA into phosphatidic acid (PA or 1,2-diacyl-sn-glycerol 3-phosphate) by esterifying an acyl-group to the sn-2 position of the glycerol backbone. PA is then transferred to the inner mitochondrial membrane to continue cardiolipin synthesis. Fourth, magnesium-dependent phosphatidate cytidylyltransferase catalyzes the conversion of PA into CDP-diacylglycerol. Fifth, CDP-diacylglycerol--glycerol-3-phosphate 3-phosphatidyltransferase synthesizes phosphatidylglycerophosphate (PGP). Sixth, phosphatidylglycerophosphatase and protein-tyrosine phosphatase dephosphorylates PGP to form phosphatidylglycerol (PG). Last, cardiolipin synthase catalyzes the synthesis of cardiolipin by transferring a phosphatidyl group from a second CDP-diacylglycerol to PG. It requires a divalent metal cation cofactor.

References
PMID 3027100, PMID 3755721, PMID 3015943, PMID 1721057, PMID 16682971, PMID 16141072